One subsystem of Lactobacillus fermentum FTDC8312 (Tjmoutinho/Lactobacillus), a genome-scale metabolic model of Limosilactobacillus fermentum FTDC8312: 4 reactions and 3 genes.
The model file names no subsystems; reactions are grouped by the subsystem or pathway that their identifiers have in BiGG, VMH, KEGG or MetaCyc, so a group may be only a fragment of its pathway.

- H2O + H+ + Cyromazine <=> NH3 + N-Cyclopropylammeline in the cytosol. rxn04779 (EC 3.5.4.-), encoded by 1339267_._4_._peg_._366.
- H2O + H+ + N-Cyclopropylammeline <=> NH3 + N-Cyclopropylammelide in the cytosol. rxn04780 (EC 3.5.4.-), encoded by 1339267_._4_._peg_._366.
- H2O + H+ + N-Cyclopropylammelide <=> Cyanuric acid + Cyclopropylamine in the cytosol. rxn04781 (EC 3.5.4.-), encoded by 1339267_._4_._peg_._366.
- H2O + Biuret <=> NH3 + Allophanate in the cytosol. biuret amidohydrolase (EC 3.5.1.84), encoded by 1339267_._4_._peg_._376 or 1339267_._4_._peg_._75.

Subsystem: Atrazine degradation